Non-homologous end-joining - Bacillus subtilis XF-1
KEGG pathway bsx03450
Organism: Bacillus subtilis XF-1 (Prokaryotes > Bacteria > Bacilli > Bacillus)
Genes are placed on KEGG's reference pathway by orthology. The organism may not use every step.
Class: Genetic Information Processing > Replication and repair

[Genes]
  ykoV (C663_1380): ATP-dependent DNA ligase subunit [K10979]
  ykoU (C663_1379): ATP-dependent DNA ligase [K01971; EC 6.5.1.1]
